Methylglyoxal Metabolism in Klebsiella pneumoniae strain KP12781
Subsystem of iYL1228 strain model KP12781, a genome-scale metabolic model of Klebsiella pneumoniae strain KP12781. It holds 5 reactions and 8 genes.

reaction | equation | compartment | EC | gene rule | PMID
Methylglyoxal synthase | Dihydroxyacetone phosphate -> Methylglyoxal + Phosphate | cytosol | 4.2.3.3 | mgsA | -
Aldose reductase (methylglyoxal) | H+ + Methylglyoxal + NADPH -> Acetol cytosol + NADP+ | cytosol | 1.1.1, 1.1.1.- | yeaE or yghZ or dkgB or dkgA | -
D-Lactaldehyde:NAD+ 1-oxidoreductase | H+ + Methylglyoxal + NADH -> D-Lactaldehyde + NAD+ | cytosol | 1.1.1.78, 1.1.1.79 | gldA | -
Lactoylglutathione lyase | Reduced glutathione + Methylglyoxal -> (R)-S-Lactoylglutathione | cytosol | 4.4.1.5 | gloA | -
Hydroxyacylglutathione hydrolase | H2O + (R)-S-Lactoylglutathione -> Reduced glutathione + H+ + D-Lactate | cytosol | 3.1.2.6 | gloB | -

Genes: yeaE, yghZ, dkgB, dkgA, gloB, gldA, gloA, mgsA